Arnold2014_WT_cold_Loopless_tpt1 (HAHerrmann/FluxSamplingCol0Fum2): ADN salvage
Organism: Arabidopsis thaliana
4 reactions and 10 genes.

- ATP + Adenosine => ADP + H+, proton + Adenosine 5-phosphate in the cytosol. ADN kinase (EC 2.7.1.20), encoded by ADK1 or ADK2. Closed in the default model.
- H2O, water + Adenosine => H+, proton + Adenine + Ribose in the cytosol. ADN nucleosidase (EC 3.2.2.7), encoded by URH1.
- 5-Phosphoribosyl 1-pyrophosphate + Adenine => Diphosphate, Pyrophosphate + Adenosine 5-phosphate in the cytosol. AD PRPP-transferase (EC 2.4.2.7), encoded by 2*(APT4 or APT5 or APT3 or APT1 or APT2).
- Ribose + ATP => ADP + H+, proton + Ribose 5-phosphate in the chloroplast. Ribokinase (EC 2.7.1.15), encoded by AT1G17160.

Genes: ADK1, ADK2, URH1, 2*, APT4, APT5, APT3, APT1, APT2, AT1G17160